2-Oxocarboxylic acid metabolism - Clavelina lepadiformis (light-bulb sea squirt)
KEGG pathway clep01210
Organism: Clavelina lepadiformis (light-bulb sea squirt) (Eukaryotes > Animals > other Chordates > Tunicates)
Derived from the reference map by orthology, which does not show that the pathway is active here.
Only part of this genome's gene assignments is listed here.
Class: Pathway map

Citrate cycle, first carbon oxidation, oxaloacetate => 2-oxoglutarate (module M00010, complete in this genome)
1. Oxaloacetate + Acetyl-CoA => Citrate. Citrate + CoA <=> Acetyl-CoA + H2O + Oxaloacetate (R00351, EC 2.3.3.1). Catalysed by citrate synthase: 143464665.
2. Citrate => Isocitrate. Reaction R01325 then R01900 or R01324.
3. Isocitrate => 2-Oxoglutarate. Isocitrate + NADP+ <=> Oxalosuccinate + NADPH + H+ (R01899, EC 1.1.1.42). Catalysed by isocitrate dehydrogenase: 143446570, 143453211. Then: Oxalosuccinate <=> 2-Oxoglutarate + CO2 (R00268, EC 1.1.1.42). Catalysed by isocitrate dehydrogenase: 143446570, 143453211. Alternatively: Isocitrate + NADP+ <=> 2-Oxoglutarate + CO2 + NADPH + H+ (R00267, EC 1.1.1.42). Catalysed by isocitrate dehydrogenase: 143446570, 143453211.

Further reactions
3-Methyl-2-oxobutanoic acid <=> L-Valine. L-Valine + 2-Oxoglutarate <=> 3-Methyl-2-oxobutanoic acid + L-Glutamate (R01214, EC 2.6.1.42). Catalysed by branched-chain amino acid aminotransferase: 143464596.
(S)-3-Methyl-2-oxopentanoic acid <=> L-Isoleucine. L-Isoleucine + 2-Oxoglutarate <=> (S)-3-Methyl-2-oxopentanoic acid + L-Glutamate (R02199, EC 2.6.1.42). Catalysed by branched-chain amino acid aminotransferase: 143464596.
N-Acetylornithine => L-Ornithine. N-Acetylornithine + H2O <=> Acetate + L-Ornithine (R00669, EC 3.5.1.14). Catalysed by aminoacylase: 143460193.
2-Oxoglutarate <=> L-Glutamate. L-Alanine + 2-Oxoglutarate <=> Pyruvate + L-Glutamate (R00258, EC 2.6.1.2). Catalysed by alanine transaminase: 143451393.
Links 2-Oxoglutarate + L-Phenylalanine and L-Glutamate + Phenylpyruvate. L-Phenylalanine + 2-Oxoglutarate <=> Phenylpyruvate + L-Glutamate (R00694, EC 2.6.1.1). Catalysed by aspartate aminotransferase, mitochondrial: 143462543.
Links 2-Oxoglutarate + L-Tyrosine and L-Glutamate + 3-(4-Hydroxyphenyl)pyruvate. L-Tyrosine + 2-Oxoglutarate <=> 3-(4-Hydroxyphenyl)pyruvate + L-Glutamate (R00734, EC 2.6.1.1). Catalysed by aspartate aminotransferase, mitochondrial: 143462543.
2-Oxoglutarate => Succinyl-CoA. 2-Oxoglutarate + CoA + NAD+ <=> Succinyl-CoA + CO2 + NADH + H+ (R08549, EC 1.2.1.105). Catalysed by 2-oxoglutarate dehydrogenase E1 component: 143470960; dihydrolipoyl dehydrogenase: 143450721; 2-oxoglutarate dehydrogenase E2 component (dihydrolipoamide succinyltransferase): 143468411.
2-Oxoadipate => Glutaryl-CoA. 2-Oxoadipate + CoA + NAD+ <=> Glutaryl-CoA + CO2 + NADH + H+ (R01933, EC 1.2.1.-). Catalysed by dihydrolipoyl dehydrogenase: 143450721; 2-oxoglutarate dehydrogenase E2 component (dihydrolipoamide succinyltransferase): 143468411; 2-oxoadipate dehydrogenase E1 component: 143468379.
Pyruvate => Acetyl-CoA. Pyruvate + CoA + NAD+ <=> Acetyl-CoA + CO2 + NADH + H+ (R00209, EC 1.2.1.104). Catalysed by pyruvate dehydrogenase E1 component subunit alpha: 143465012; pyruvate dehydrogenase E1 component subunit beta: 143459269; dihydrolipoyl dehydrogenase: 143450721; pyruvate dehydrogenase E2 component (dihydrolipoyllysine-residue acetyltransferase): 143446772.
3-Methyl-2-oxobutanoic acid => 2-Methylpropanoyl-CoA. 3-Methyl-2-oxobutanoic acid + CoA + NAD+ <=> 2-Methylpropanoyl-CoA + CO2 + NADH + H+ (R01210, EC 1.2.1.25). Catalysed by 2-oxoisovalerate dehydrogenase E1 component subunit alpha: 143446094; 2-oxoisovalerate dehydrogenase E1 component subunit beta: 143464856; dihydrolipoyl dehydrogenase: 143450721; 2-oxoisovalerate dehydrogenase E2 component (dihydrolipoyl transacylase): 143465059.
2-Oxobutanoate <=> (S)-2-Aminobutanoate. (S)-2-Aminobutanoate + 2-Oxoglutarate <=> 2-Oxobutanoate + L-Glutamate (R10991, EC 2.6.1.42). Catalysed by branched-chain amino acid aminotransferase: 143464596.
(S)-3-Methyl-2-oxopentanoic acid => (S)-2-Methylbutanoyl-CoA. (S)-3-Methyl-2-oxopentanoic acid + CoA + NAD+ <=> (S)-2-Methylbutanoyl-CoA + CO2 + NADH + H+ (R03171, EC 1.2.1.25). Catalysed by 2-oxoisovalerate dehydrogenase E1 component subunit alpha: 143446094; 2-oxoisovalerate dehydrogenase E1 component subunit beta: 143464856; dihydrolipoyl dehydrogenase: 143450721; 2-oxoisovalerate dehydrogenase E2 component (dihydrolipoyl transacylase): 143465059.
Oxaloacetate <=> L-Aspartate. L-Aspartate + 2-Oxoglutarate <=> Oxaloacetate + L-Glutamate (R00355, EC 2.6.1.1). Catalysed by aspartate aminotransferase, mitochondrial: 143462543.
4-Methyl-2-oxopentanoate <=> L-Leucine. L-Leucine + 2-Oxoglutarate <=> 4-Methyl-2-oxopentanoate + L-Glutamate (R01090, EC 2.6.1.42). Catalysed by branched-chain amino acid aminotransferase: 143464596.
4-Methyl-2-oxopentanoate => 3-Methylbutanoyl-CoA. 4-Methyl-2-oxopentanoate + CoA + NAD+ <=> 3-Methylbutanoyl-CoA + CO2 + NADH + H+ (R01651, EC 1.2.1.25). Catalysed by 2-oxoisovalerate dehydrogenase E1 component subunit alpha: 143446094; 2-oxoisovalerate dehydrogenase E1 component subunit beta: 143464856; dihydrolipoyl dehydrogenase: 143450721; 2-oxoisovalerate dehydrogenase E2 component (dihydrolipoyl transacylase): 143465059.
Links 2-Oxo-5-methylthiopentanoic acid and Homomethionine. 2-Oxo-5-methylthiopentanoic acid + L-Amino acid <=> Homomethionine + 2-Oxo acid (R08622, EC 2.6.1.-). Catalysed by branched-chain amino acid aminotransferase: 143464596.
Links 2-Oxo-6-methylthiohexanoic acid and Dihomomethionine. 2-Oxo-6-methylthiohexanoic acid + L-Amino acid <=> Dihomomethionine + 2-Oxo acid (R08626, EC 2.6.1.-). Catalysed by branched-chain amino acid aminotransferase: 143464596.

Modules complete in this genome
Citrate cycle, first carbon oxidation, oxaloacetate => 2-oxoglutarate (M00010)
Citrate cycle, second carbon oxidation, 2-oxoglutarate => oxaloacetate (M00011)
Pyruvate oxidation, pyruvate => acetyl-CoA (M00307)
